One subsystem of Path2Models BMID000000140405, a genome-scale metabolic model of Rickettsia bellii (strain RML369-C): 2 reactions and 10 genes.
The model assigns no subsystems; reactions are grouped by the KEGG pathway of their KEGG reaction, so a group may be only a fragment of its pathway. Arrows are two-way because the pipeline did not curate directions.

1. ATP:NAD+ 2'-phosphotransferase, EC 2.7.1.23
   H(+) + NADP(+) + ADP <-> ATP + NAD(+)  (intracellular)
   Genes: RBE_1250 or RBE_1251 or RBE_0024 or RBE_0044 or RBE_0045 or MetaCyc_GJCY_1287_MONOMER or MetaCyc_GJCY_1288_MONOMER

2. NADPH:NAD+ oxidoreductase, EC 1.6.1.1, 1.6.1.2
   NADPH + NAD(+) <-> NADH(2-) + NADP(+)  (intracellular)
   Genes: RBE_0024 or RBE_0044 or RBE_0045 or RBE_1250 or RBE_1251 or MetaCyc_GJCY_25_MONOMER or MetaCyc_GJCY_45_MONOMER or MetaCyc_GJCY_46_MONOMER

Genes: RBE_1250, RBE_1251, RBE_0024, RBE_0044, RBE_0045, MetaCyc_GJCY_1287_MONOMER, MetaCyc_GJCY_1288_MONOMER, MetaCyc_GJCY_25_MONOMER, MetaCyc_GJCY_45_MONOMER, MetaCyc_GJCY_46_MONOMER

Subsystem: Nicotinate and nicotinamide metabolism